Cardiolipin Biosynthesis CL(13:0/i-17:0/i-19:0/24:0) (SMP0625669)

Organism: Rattus norvegicus
Category: Metabolite Pathway / Metabolic
Propagated by homology from SMP0198376

Summary
Cardiolipin (CL) is an important component of the inner mitochondrial membrane where it constitutes about 20% of the total lipid composition. It is essential for the optimal function of numerous enzymes that are involved in mitochondrial energy metabolism (Wikipedia). Cardiolipin biosynthesis occurs mainly in the mitochondria, but there also exists an alternative synthesis route for CDP-diacylglycerol that takes place in the endoplasmic reticulum. This second route may supplement this pathway. All membrane-localized enzymes are coloured dark green in the image. First, dihydroxyacetone phosphate (or glycerone phosphate) from glycolysis is used by the cytosolic enzyme glycerol-3-phosphate dehydrogenase [NAD(+)] to synthesize sn-glycerol 3-phosphate. Second, the mitochondrial outer membrane enzyme glycerol-3-phosphate acyltransferase esterifies an acyl-group to the sn-1 position of sn-glycerol 3-phosphate to form 1-acyl-sn-glycerol 3-phosphate (lysophosphatidic acid or LPA). Third, the enzyme 1-acyl-sn-glycerol-3-phosphate acyltransferase converts LPA into phosphatidic acid (PA or 1,2-diacyl-sn-glycerol 3-phosphate) by esterifying an acyl-group to the sn-2 position of the glycerol backbone. PA is then transferred to the inner mitochondrial membrane to continue cardiolipin synthesis. Fourth, magnesium-dependent phosphatidate cytidylyltransferase catalyzes the conversion of PA into CDP-diacylglycerol. Fifth, CDP-diacylglycerol--glycerol-3-phosphate 3-phosphatidyltransferase synthesizes phosphatidylglycerophosphate (PGP). Sixth, phosphatidylglycerophosphatase and protein-tyrosine phosphatase dephosphorylates PGP to form phosphatidylglycerol (PG). Last, cardiolipin synthase catalyzes the synthesis of cardiolipin by transferring a phosphatidyl group from a second CDP-diacylglycerol to PG. It requires a divalent metal cation cofactor.

References
PMID 15057822, PMID 22673903, PMID 15489334, PMID 15632090